Pentose and glucuronate interconversions in Propionibacterium freudenreichii subsp. shermanii CIRM-BIA1
Subsystem of AGORA 1.03 Propionibacterium freudenreichii subsp. shermanii CIRM-BIA1, a genome-scale metabolic model of Propionibacterium freudenreichii subsp. shermanii CIRM-BIA1. It holds 6 reactions and 7 genes.

1. L-arabinitol:NADP oxidoreductase
   L-arabinitol + Nicotinamide adenine dinucleotide phosphate ⇌ L-arabinose + proton + Nicotinamide adenine dinucleotide phosphate - reduced  (cytosol)
   Genes: g.3231.peg.858 or g.3231.peg.1295

2. L-arabinose isomerase, EC 5.3.1.4, 5.3.1.5
   L-arabinose ⇌ L-Ribulose  (cytosol)
   Genes: g.3231.peg.1789

3. L-ribulose-5-phosphate 3-epimerase
   L-Ribulose 5-phosphate ⇌ L-Xylulose 5-phosphate  (cytosol)
   Genes: g.3231.peg.615

4. Ribulose isomerase, irreversible
   D-ribulose → D-Arabinose  (cytosol)

5. L-ribulose-phosphate 4-epimerase, EC 5.1.3.4
   L-Ribulose 5-phosphate ⇌ D-xylulose 5-phosphate(2-)  (cytosol)
   Genes: g.3231.peg.1686 or g.3231.peg.2056

6. UDPglucoseNAD+ oxidoreductase
   Water + 2 Nicotinamide adenine dinucleotide + UDPglucose ⇌ 3 proton + 2 Nicotinamide adenine dinucleotide - reduced + UDP-D-glucuronate  (cytosol)
   Genes: g.3231.peg.1880